# De Novo Triacylglycerol Biosynthesis TG(24:1(15Z)/20:1(11Z)/22:2(13Z,16Z)) (SMP0023924, PW024799)

Organism: Homo sapiens
Category: Metabolic

## Summary
A triglyceride (TG, triacylglycerol, TAG, or triacylglyceride) is an ester derived from glycerol and three fatty acids. Triglycerides are the main constituents of body fat in humans and other animals, as well as vegetable fat. They are also present in the blood to enable the bidirectional transference of adipose fat and blood glucose from the liver, and are a major component of human skin oils. (Wikipedia) De novo biosynthesis of triglycerides is also known as the phosphatidic acid pathway, and it is mainly associated with the liver and adipose tissue. All membrane-localized enzymes are coloured dark green in the image. First, dihydroxyacetone phosphate (or glycerone phosphate) from glycolysis is used by the cytosolic enzyme glycerol-3-phosphate dehydrogenase [NAD(+)] to synthesize sn-glycerol 3-phosphate. Second, the mitochondrial outer membrane enzyme glycerol-3-phosphate acyltransferase esterifies an acyl-group to the sn-1 position of sn-glycerol 3-phosphate to form 1-acyl-sn-glycerol 3-phosphate (lysophosphatidic acid or LPA). The next three steps are localized to the endoplasmic reticulum membrane. The enzyme 1-acyl-sn-glycerol-3-phosphate acyltransferase converts LPA into phosphatidic acid (1,2-diacyl-sn-glycerol 3-phosphate) by esterifying an acyl-group to the sn-2 position of the glycerol backbone. Next, magnesium-dependent phosphatidate phosphatase catalyzes the conversion of phosphatidic acid into diacylglycerol. Last, the enzyme diacylglycerol O-acyltransferase synthesizes triacylglycerol from diacylglycerol and a fatty acyl-CoA.

## Reactions and transport
1. NADH + Dihydroxyacetone phosphate + Hydrogen Ion => NAD + Glycerol 3-phosphate; catalysed by Glycerol-3-phosphate dehydrogenase [NAD(+)], cytoplasmic (GPD1)
2. Nervonoyl-CoA + Glycerol 3-phosphate => Coenzyme A + LPA(24:1(15Z)/0:0); catalysed by Glycerol-3-phosphate acyltransferase 1, mitochondrial (GPAM)
3. Gondoyl-CoA + LPA(24:1(15Z)/0:0) => Coenzyme A + PA(24:1(15Z)/20:1(11Z)); catalysed by 1-acyl-sn-glycerol-3-phosphate acyltransferase alpha (AGPAT1)
4. Water + PA(24:1(15Z)/20:1(11Z)) => DG(24:1(15Z)/20:1(11Z)/0:0) + Phosphate; catalysed by Phosphatidate phosphatase LPIN1 (LPIN1)
5. DG(24:1(15Z)/20:1(11Z)/0:0) + Docosadienoyl-CoA => Coenzyme A + TG(24:1(15Z)/20:1(11Z)/22:2(13Z,16Z)); catalysed by Diacylglycerol O-acyltransferase 1 (DGAT1)

## Linked pathways
Glycolysis via Dihydroxyacetone phosphate

## Proteins
Glycerol-3-phosphate acyltransferase 1, mitochondrial (GPAM, Q9HCL2); Glycerol-3-phosphate dehydrogenase [NAD(+)], cytoplasmic (GPD1, P21695); 1-acyl-sn-glycerol-3-phosphate acyltransferase alpha (AGPAT1, Q99943); Diacylglycerol O-acyltransferase 1 (DGAT1, O75907); Phosphatidate phosphatase LPIN1 (LPIN1, Q14693)

## Metabolites
Coenzyme A; DG(24:1(15Z)/20:1(11Z)/0:0); Dihydroxyacetone phosphate; Docosadienoyl-CoA; Glycerol 3-phosphate; Gondoyl-CoA; Hydrogen Ion; LPA(24:1(15Z)/0:0); NAD; NADH; Nervonoyl-CoA; PA(24:1(15Z)/20:1(11Z)); Phosphate; TG(24:1(15Z)/20:1(11Z)/22:2(13Z,16Z)); Water

## References
PMID 18238778, PMID 21873652, PMID 16214399, PMID 8944226, PMID 24549054, PMID 7772607, PMID 14702039, PMID 17974005